Generated by homology with MetaCyc database (JunGeng/Microbiota-D3): pyrimidine deoxyribonucleotides de novo biosynthesis IV
Organism: an organism or community that the file does not name
3 reactions and 2 genes.

1. dTDP kinase, EC 2.7.4.6
   ATP + dTDP -> ADP + dTTP  (system)
   Genes: WP_012741346.1

2. dCDP kinase, EC 2.7.4.6
   ATP + dCDP -> ADP + dCTP  (system)
   Genes: WP_012741346.1

3. dTMP synthase;thymidylate synthase;5,10-methylenetetrahydrofolate:dUMP C-methyltransferase, EC 2.1.1.45
   dUMP + (-)CH2H4folate -> DIHYDROFOLATE-GLU-N + dTMP  (system)
   Genes: WP_012742107.1

Genes: WP_012741346.1, WP_012742107.1